# Cardiolipin Biosynthesis CL(i-14:0/i-14:0/i-13:0/i-20:0) (SMP0062432, PW063384)

Organism: Homo sapiens
Category: Disease

## Summary
Cardiolipin (CL) is an important component of the inner mitochondrial membrane where it constitutes about 20% of the total lipid composition. It is essential for the optimal function of numerous enzymes that are involved in mitochondrial energy metabolism. (Wikipedia) Cardiolipin biosynthesis occurs mainly in the mitochondria, but there also exists an alternative synthesis route for CDP-diacylglycerol that takes place in the endoplasmic reticulum. This second route may supplement this pathway. All membrane-localized enzymes are coloured dark green in the image. First, dihydroxyacetone phosphate (or glycerone phosphate) from glycolysis is used by the cytosolic enzyme glycerol-3-phosphate dehydrogenase [NAD(+)] to synthesize sn-glycerol 3-phosphate. Second, the mitochondrial outer membrane enzyme glycerol-3-phosphate acyltransferase esterifies an acyl-group to the sn-1 position of sn-glycerol 3-phosphate to form 1-acyl-sn-glycerol 3-phosphate (lysophosphatidic acid or LPA). Third, the enzyme 1-acyl-sn-glycerol-3-phosphate acyltransferase converts LPA into phosphatidic acid (PA or 1,2-diacyl-sn-glycerol 3-phosphate) by esterifying an acyl-group to the sn-2 position of the glycerol backbone. PA is then transferred to the inner mitochondrial membrane to continue cardiolipin synthesis. Fourth, magnesium-dependent phosphatidate cytidylyltransferase catalyzes the conversion of PA into CDP-diacylglycerol. Fifth, CDP-diacylglycerol--glycerol-3-phosphate 3-phosphatidyltransferase synthesizes phosphatidylglycerophosphate (PGP). Sixth, phosphatidylglycerophosphatase and protein-tyrosine phosphatase dephosphorylates PGP to form phosphatidylglycerol (PG). Last, cardiolipin synthase catalyzes the synthesis of cardiolipin by transferring a phosphatidyl group from a second CDP-diacylglycerol to PG. It requires a divalent metal cation cofactor. Newly synthesized cardiolipins undergo remodeling, a process carried out by the enzyme tafazzin. A mutated tafazzin gene disrupts this post-synthetic remodeling and causes Barth syndrome (BTHS), an X-linked human disease (PMID: 16973164). BTHS patients seem to lack acyl specificity and consequently, many potential cardiolipin species can exist (PMID: 16226238).

## Proteins
Phosphatidate cytidylyltransferase 2 (CDS2, O95674); Cardiolipin synthase (CRLS1, Q9UJA2); CDP-diacylglycerol--glycerol-3-phosphate 3-phosphatidyltransferase, mitochondrial (PGS1, Q32NB8); Glycerol-3-phosphate acyltransferase 1, mitochondrial (GPAM, Q9HCL2); Glycerol-3-phosphate dehydrogenase [NAD(+)], cytoplasmic (GPD1, P21695); Phosphatidylglycerophosphatase and protein-tyrosine phosphatase 1 (PTPMT1, Q8WUK0); 1-acyl-sn-glycerol-3-phosphate acyltransferase epsilon (AGPAT5, Q9NUQ2)

## Metabolites
CDP-DG(i-13:0/i-20:0); CDP-DG(i-14:0/i-14:0); CL(i-14:0/i-14:0/i-13:0/i-20:0); Coenzyme A; Cytidine monophosphate; Cytidine triphosphate; Dihydroxyacetone phosphate; Glycerol 3-phosphate; Hydrogen Ion; Isotetradecanoyl-CoA; LPA(i-14:0/0:0); NAD; NADH; PA(i-14:0/i-14:0); PG(i-14:0/i-14:0); PGP(i-14:0/i-14:0); Phosphate; Pyrophosphate; Water

## Reactions and transport
1. NADH + Dihydroxyacetone phosphate + Hydrogen Ion => NAD + Glycerol 3-phosphate; catalyst: Glycerol-3-phosphate dehydrogenase [NAD(+)], cytoplasmic (GPD1)
2. Isotetradecanoyl-CoA + Glycerol 3-phosphate => Coenzyme A + LPA(i-14:0/0:0); catalyst: Glycerol-3-phosphate acyltransferase 1, mitochondrial (GPAM)
3. LPA(i-14:0/0:0) + Isotetradecanoyl-CoA => Coenzyme A + PA(i-14:0/i-14:0); catalyst: 1-acyl-sn-glycerol-3-phosphate acyltransferase epsilon (AGPAT5)
4. PA(i-14:0/i-14:0) + Cytidine triphosphate => CDP-DG(i-14:0/i-14:0) + Pyrophosphate; catalyst: Phosphatidate cytidylyltransferase 2 (CDS2); EC 2.7.7.41
5. CDP-DG(i-14:0/i-14:0) + Glycerol 3-phosphate => Cytidine monophosphate + PGP(i-14:0/i-14:0); catalyst: CDP-diacylglycerol--glycerol-3-phosphate 3-phosphatidyltransferase, mitochondrial (PGS1); EC 2.7.8.5
6. PGP(i-14:0/i-14:0) + Water => PG(i-14:0/i-14:0) + Phosphate; catalyst: Phosphatidylglycerophosphatase and protein-tyrosine phosphatase 1 (PTPMT1)
7. PG(i-14:0/i-14:0) + CDP-DG(i-13:0/i-20:0) => Cytidine monophosphate + CL(i-14:0/i-14:0/i-13:0/i-20:0); catalyst: Cardiolipin synthase (CRLS1)

## Linked pathways
Glycolysis via Dihydroxyacetone phosphate

## References
PMID 16678169, PMID 21173190, PMID 22409430, PMID 18238778, PMID 16460752, PMID 24549054, PMID 7772607, PMID 14702039, PMID 17974005